Pathway: Sulfur cycle - Streptococcus ratti
KEGG pathway srat01320
Organism: Streptococcus ratti (Prokaryotes > Bacteria > Bacilli > Streptococcus)
The steps and any description are KEGG's general ones. This genome's genes are matched to them by orthology.
Class: Pathway map

Sulfur is one of the six most common chemical elements CHNOPS that constitute living organisms. This map shows a biogeochemical cycle of sulfur compounds and how different microorganisms are responsible for chemical transformations under different environments including atmospheric, hydrospheric and lithospheric environments. Details of chemical reactions and responsible enzymes are shown in map00920 for Sulfur metabolism. Here chemical transformations are represented by KEGG modules, including sulfur reduction from elemental sulfur to hydrogen sulfide by sulfur-reducing bacteria and archaea, sulfide oxidation from hydrogen sulfide to elemental sulfur by sulfur-oxidizing phototrophs, sulfur oxidataion from thiosulfate to sulfate by sulfur-oxidizing chemotrophs, dissimilatory sulfate reduction by sulfate-reducing bacteria and archaea, and assimilatory sulfate reduction by both prokaryotes and eukaryotes excluding animals.

## Reactions
* Hydrogen sulfide => L-Cysteine. O-Acetyl-L-serine + Hydrogen sulfide <=> L-Cysteine + Acetate (R00897, EC 2.5.1.47). Catalysed by cysteine synthase: cysK (FY406_05690).

## Modules complete in this genome
* Cysteine biosynthesis, serine => cysteine (M00021)
